Peptidoglycan biosynthesis - Bacillus thuringiensis HD-789
KEGG pathway btn00550
Organism: Bacillus thuringiensis HD-789 (Prokaryotes > Bacteria > Bacilli > Bacillus)
Projected from a reference pathway through KEGG orthologs, so not all of it need apply to this organism.
Class: Metabolism > Glycan biosynthesis and metabolism

[Reactions]
UDP-N-acetyl-alpha-D-glucosamine => UDP-N-acetyl-3-(1-carboxyvinyl)-D-glucosamine. Phosphoenolpyruvate + UDP-N-acetyl-alpha-D-glucosamine <=> UDP-N-acetyl-3-(1-carboxyvinyl)-D-glucosamine + Orthophosphate (R00660, EC 2.5.1.7). Catalysed by UDP-N-acetylglucosamine 1-carboxyvinyltransferase: BTF1_25075, BTF1_24815.
UDP-N-acetyl-3-(1-carboxyvinyl)-D-glucosamine => UDP-N-acetylmuramate. UDP-N-acetylmuramate + NAD+ <=> UDP-N-acetyl-3-(1-carboxyvinyl)-D-glucosamine + NADH + H+ (R03191, EC 1.3.1.98). Catalysed by UDP-N-acetylmuramate dehydrogenase: murB (BTF1_17845), BTF1_23885.
UDP-N-acetylmuramate => UDP-N-acetylmuramoyl-L-alanine. ATP + UDP-N-acetylmuramate + L-Alanine <=> ADP + Orthophosphate + UDP-N-acetylmuramoyl-L-alanine (R03193, EC 6.3.2.8). Catalysed by UDP-N-acetylmuramate--alanine ligase: murC (BTF1_21995).
UDP-N-acetylmuramoyl-L-alanine => UDP-N-acetylmuramoyl-L-alanyl-D-glutamate. ATP + UDP-N-acetylmuramoyl-L-alanine + D-Glutamate <=> ADP + Orthophosphate + UDP-N-acetylmuramoyl-L-alanyl-D-glutamate (R02783, EC 6.3.2.9). Catalysed by UDP-N-acetylmuramoylalanine--D-glutamate ligase: murD (BTF1_17860).
UDP-N-acetylmuramoyl-L-alanyl-gamma-D-glutamyl-L-lysine + D-Alanyl-D-alanine => UDPMurNAc(oyl-L-Ala-D-gamma-Glu-L-Lys-D-Ala-D-Ala). ATP + UDP-N-acetylmuramoyl-L-alanyl-gamma-D-glutamyl-L-lysine + D-Alanyl-D-alanine <=> ADP + Orthophosphate + UDPMurNAc(oyl-L-Ala-D-gamma-Glu-L-Lys-D-Ala-D-Ala) (R04573, EC 6.3.2.10). Catalysed by UDP-N-acetylmuramoyl-tripeptide--D-alanyl-D-alanine ligase: BTF1_27170.
UDPMurNAc(oyl-L-Ala-D-gamma-Glu-L-Lys-D-Ala-D-Ala) + di-trans,poly-cis-Undecaprenyl phosphate => MurAc(oyl-L-Ala-D-gamma-Glu-L-Lys-D-Ala-D-Ala)-diphospho-undecaprenol. UDPMurNAc(oyl-L-Ala-D-gamma-Glu-L-Lys-D-Ala-D-Ala) + di-trans,poly-cis-Undecaprenyl phosphate <=> UMP + MurAc(oyl-L-Ala-D-gamma-Glu-L-Lys-D-Ala-D-Ala)-diphospho-undecaprenol (R05629, EC 2.7.8.13). Catalysed by phospho-N-acetylmuramoyl-pentapeptide-transferase: mraY (BTF1_17865).
MurAc(oyl-L-Ala-D-gamma-Glu-L-Lys-D-Ala-D-Ala)-diphospho-undecaprenol => Undecaprenyl-diphospho-N-acetylmuramoyl-(N-acetylglucosamine)-L-alanyl-gamma-D-glutamyl-L-lysyl-D-alanyl-D-alanine. MurAc(oyl-L-Ala-D-gamma-Glu-L-Lys-D-Ala-D-Ala)-diphospho-undecaprenol + UDP-N-acetyl-alpha-D-glucosamine <=> Undecaprenyl-diphospho-N-acetylmuramoyl-(N-acetylglucosamine)-L-alanyl-gamma-D-glutamyl-L-lysyl-D-alanyl-D-alanine + UDP (R05662, EC 2.4.1.227). Catalysed by UDP-N-acetylglucosamine--N-acetylmuramyl-(pentapeptide) pyrophosphoryl-undecaprenol N-acetylglucosamine transferase: murG (BTF1_17850), BTF1_19635, BTF1_16800.
UDP-N-acetylmuramoyl-L-alanyl-D-glutamate => UDP-N-acetylmuramoyl-L-alanyl-gamma-D-glutamyl-meso-2,6-diaminopimelate. ATP + UDP-N-acetylmuramoyl-L-alanyl-D-glutamate + meso-2,6-Diaminoheptanedioate <=> ADP + Orthophosphate + UDP-N-acetylmuramoyl-L-alanyl-gamma-D-glutamyl-meso-2,6-diaminopimelate (R02788, EC 6.3.2.13). Catalysed by UDP-N-acetylmuramoyl-L-alanyl-D-glutamate--2,6-diaminopimelate ligase: murE (BTF1_17870).
UDP-N-acetylmuramoyl-L-alanyl-gamma-D-glutamyl-meso-2,6-diaminopimelate + D-Alanyl-D-alanine => UDP-N-acetylmuramoyl-L-alanyl-D-glutamyl-6-carboxy-L-lysyl-D-alanyl-D-alanine. ATP + UDP-N-acetylmuramoyl-L-alanyl-gamma-D-glutamyl-meso-2,6-diaminopimelate + D-Alanyl-D-alanine <=> ADP + Orthophosphate + UDP-N-acetylmuramoyl-L-alanyl-D-glutamyl-6-carboxy-L-lysyl-D-alanyl-D-alanine (R04617, EC 6.3.2.10). Catalysed by UDP-N-acetylmuramoyl-tripeptide--D-alanyl-D-alanine ligase: BTF1_27170.
UDP-N-acetylmuramoyl-L-alanyl-D-glutamyl-6-carboxy-L-lysyl-D-alanyl-D-alanine + di-trans,poly-cis-Undecaprenyl phosphate => Undecaprenyl-diphospho-N-acetylmuramoyl-L-alanyl-D-glutamyl-meso-2,6-diaminopimeloyl-D-alanyl-D-alanine. UDP-N-acetylmuramoyl-L-alanyl-D-glutamyl-6-carboxy-L-lysyl-D-alanyl-D-alanine + di-trans,poly-cis-Undecaprenyl phosphate <=> UMP + Undecaprenyl-diphospho-N-acetylmuramoyl-L-alanyl-D-glutamyl-meso-2,6-diaminopimeloyl-D-alanyl-D-alanine (R05630, EC 2.7.8.13). Catalysed by phospho-N-acetylmuramoyl-pentapeptide-transferase: mraY.
Undecaprenyl-diphospho-N-acetylmuramoyl-L-alanyl-D-glutamyl-meso-2,6-diaminopimeloyl-D-alanyl-D-alanine => Undecaprenyl-diphospho-N-acetylmuramoyl-(N-acetylglucosamine)-L-alanyl-D-glutamyl-meso-2,6-diaminopimeloyl-D-alanyl-D-alanine. Undecaprenyl-diphospho-N-acetylmuramoyl-L-alanyl-D-glutamyl-meso-2,6-diaminopimeloyl-D-alanyl-D-alanine + UDP-N-acetyl-alpha-D-glucosamine <=> Undecaprenyl-diphospho-N-acetylmuramoyl-(N-acetylglucosamine)-L-alanyl-D-glutamyl-meso-2,6-diaminopimeloyl-D-alanyl-D-alanine + UDP (R05032, EC 2.4.1.227). Catalysed by UDP-N-acetylglucosamine--N-acetylmuramyl-(pentapeptide) pyrophosphoryl-undecaprenol N-acetylglucosamine transferase: murG, BTF1_19635, BTF1_16800.
UDP-N-acetyl-3-(1-carboxyvinyl)-D-glucosamine => UDP-N-acetylmuramate. UDP-N-acetylmuramate + NADP+ <=> UDP-N-acetyl-3-(1-carboxyvinyl)-D-glucosamine + NADPH + H+ (R03192, EC 1.3.1.98). Catalysed by UDP-N-acetylmuramate dehydrogenase: murB, BTF1_23885.
D-Alanine <=> D-Alanyl-D-alanine. ATP + 2 D-Alanine <=> ADP + Orthophosphate + D-Alanyl-D-alanine (R01150, EC 6.3.2.4). Catalysed by D-alanine-D-alanine ligase: ddl (BTF1_27165), ddl (BTF1_10275).
di-trans,poly-cis-Undecaprenol => di-trans,poly-cis-Undecaprenyl phosphate. ATP + di-trans,poly-cis-Undecaprenol <=> ADP + di-trans,poly-cis-Undecaprenyl phosphate (R05626, EC 2.7.1.66). Catalysed by undecaprenol kinase: BTF1_20120.
trans,trans-Farnesyl diphosphate => di-trans,poly-cis-Undecaprenyl diphosphate. trans,trans-Farnesyl diphosphate + 8 Isopentenyl diphosphate <=> di-trans,poly-cis-Undecaprenyl diphosphate + 8 Diphosphate (R06447, EC 2.5.1.31). Catalysed by undecaprenyl diphosphate synthase: BTF1_17405.
di-trans,poly-cis-Undecaprenyl diphosphate => di-trans,poly-cis-Undecaprenyl phosphate. di-trans,poly-cis-Undecaprenyl diphosphate + H2O <=> di-trans,poly-cis-Undecaprenyl phosphate + Orthophosphate (R05627, EC 3.6.1.27). Catalysed by undecaprenyl-diphosphatase: BTF1_04620, BTF1_27465, BTF1_11030, BTF1_01120; undecaprenyl-diphosphatase: BTF1_22335, BTF1_10780.

[Other genes on the map]
BTF1_08920: penicillin-binding protein 1A [K05366; EC 2.4.99.28, 3.4.16.4]
BTF1_05450: penicillin-binding protein [K05366; EC 2.4.99.28, 3.4.16.4]
BTF1_04975: penicillin-binding protein 1F (PBP-1F) [K12555; EC 2.4.99.28, 3.4.16.4]
BTF1_03095: penicillin-binding protein 1 [K12555; EC 2.4.99.28, 3.4.16.4]
BTF1_25360: penicillin-binding protein [K21464; EC 2.4.99.28, 3.4.16.4]
BTF1_17880: penicillin-binding protein [K08724]
BTF1_17875: stage V sporulation protein D/sporulation specific D,D-transpeptidase [K08384]
BTF1_19740: penicillin-binding protein [K21465]
BTF1_09885: penicillin-binding protein [K21465]
BTF1_12845: penicillin-binding protein [K21465]
BTF1_10380: penicillin-binding Protein dimerization domain family protein [K21465]
BTF1_09595: D-alanyl-D-alanine carboxypeptidase [K07258; EC 3.4.16.4]
BTF1_18700: D-alanyl-D-alanine carboxypeptidase [K07258; EC 3.4.16.4]
BTF1_26095: D-Ala-D-Ala carboxypeptidase [K07258; EC 3.4.16.4]
BTF1_05050: D-alanyl-D-alanine carboxypeptidase [K07258; EC 3.4.16.4]
BTF1_25430: D-alanyl-D-alanine carboxypeptidase [K07258; EC 3.4.16.4]
BTF1_09990: D-alanyl-D-alanine carboxypeptidase [K07258; EC 3.4.16.4]
BTF1_07145: D-alanyl-D-alanine carboxypeptidase [K07258; EC 3.4.16.4]
BTF1_04090: D-alanyl-D-alanine carboxypeptidase [K07258; EC 3.4.16.4]
BTF1_23570: D-alanyl-D-alanine carboxypeptidase [K07258; EC 3.4.16.4]
BTF1_13855: D-alanyl-D-alanine carboxypeptidase [K07260; EC 3.4.17.14]
BTF1_22870: D-alanyl-D-alanine carboxypeptidase [K07260; EC 3.4.17.14]
BTF1_29367: D-alanyl-D-alanine carboxypeptidase [K07260; EC 3.4.17.14]
BTF1_15365: D-alanyl-D-alanine carboxypeptidase [K07260; EC 3.4.17.14]
BTF1_21115: D-alanyl-D-alanine carboxypeptidase [K07260; EC 3.4.17.14]
BTF1_07675: D-alanyl-D-alanine carboxypeptidase [K07260; EC 3.4.17.14]
